Chlorocyclohexane and chlorobenzene degradation in Belliella baltica (strain DSM 15883 / CIP 108006 / LMG 21964 / BA134)
Subsystem of Path2Models BMID000000142667, a genome-scale metabolic model of Belliella baltica (strain DSM 15883 / CIP 108006 / LMG 21964 / BA134). It holds 7 reactions and 2 genes.
The model assigns no subsystems; reactions are grouped by the KEGG pathway of their KEGG reaction, so a group may be only a fragment of its pathway. Arrows are two-way because the pipeline did not curate directions.

1. 4-carboxymethylenebut-2-en-4-olide lactonohydrolase (MNXR60298_i), EC 3.1.1.45
   H2O + trans-dienelactone <=> H(+) + maleylacetate  (intracellular)
   Genes: Belba_2957

2. 4-Carboxymethylenebut-2-en-4-olide lactonohydrolase (MNXR10798_i), EC 3.1.1.45
   H2O + 4-carboxylatomethylenebut-2-en-4-olide <=> H(+) + maleylacetate  (intracellular)
   Genes: Belba_2957

3. 4-carboxymethylenebut-2-en-4-olide lactonohydrolase (MNXR60296_i), EC 3.1.1.45
   H2O + 2,5-dichloro-trans-dienelactone <=> H(+) + 2,5-dichloro-4-oxohex-2-enedioate(2-)  (intracellular)
   Genes: Belba_2957

4. benzene,NADH:oxygene 1,2-oxidoreductase (MNXR7517_i), EC 1.14.12.3
   H(+) + NADH(2-) + benzene + dioxygen <=> cis-1,2-dihydrobenzene-1,2-diol + NAD(+)  (intracellular)
   Genes: Belba_0859

5. R05511 (MNXR16163_i), EC 3.1.1.45
   H2O + cis-2-chloro-4-carboxylatomethylenebut-2-en-1,4-olide <=> H(+) + 2-chloromaleylacetate  (intracellular)
   Genes: Belba_2957

6. Protoanemonin lactonohydrolase (MNXR41907_i), EC 3.1.1.45
   H2O + protoanemonin <=> H(+) + cis-Acetylacrylate  (intracellular)
   Genes: Belba_2957

7. 2,3,5-trichlorodienelactone lactonohydrolase (MNXR61046_i), EC 3.1.1.45
   H2O + 2,3,5-Trichlorodienelactone <=> H(+) + 2,3,5-trichloromaleylacetic acid  (intracellular)
   Genes: Belba_2957

Genes: Belba_2957, Belba_0859